One subsystem of agita_genomic (mishakula-group/Dechloromonas_agitata_GSM), a genome-scale metabolic model of an organism or community that the file does not name: 42 reactions and 12 genes.

- D-3-Hydroxyhexanoyl-[acp]-c0 <=> H2O-c0 + (2E)-Hexenoyl-[acp]-c0 in the cytosol. (3R)-3-Hydroxybutanoyl-[acyl-carrier-protein] hydro-lyase (EC 2.3.1.86), encoded by NZ_KI912532_1_2278586_2280244 or NZ_KI912532_1_2838980_2838549 or NZ_KI912532_1_3248902_3250452 or NZ_KI912532_1_615450_613840.
- H2O-c0 + Palmitoyl-CoA-c0 => H+-c0 + CoA-c0 + Palmitate-c0 in the cytosol. Palmitoyl-CoA hydrolase (EC 3.1.2.2), no gene assigned.
- Acetyl-CoA-c0 + ACP-c0 <=> CoA-c0 + Acetyl-ACP-c0 in the cytosol. acetyl-CoA:[acyl-carrier-protein] S-acetyltransferase (EC 2.3.1.180), encoded by NZ_KI912532_1_2278586_2280244 or NZ_KI912532_1_2698540_2699496 or NZ_KI912532_1_3248902_3250452 or NZ_KI912532_1_615450_613840.
- H+-c0 + Malonyl-acyl-carrierprotein--c0 + Acetyl-ACP-c0 => CO2-c0 + Acetoacetyl-ACP-c0 + ACP-c0 in the cytosol. Acyl-[acyl-carrier-protein]:malonyl-[acyl-carrier-protein] C-acyltransferase (decarboxylating) (EC 2.3.1.179, 2.3.1.41), encoded by NZ_KI912532_1_2278586_2280244 or NZ_KI912532_1_2698540_2699496 or NZ_KI912532_1_2701574_2702806 or NZ_KI912532_1_3248902_3250452 or NZ_KI912532_1_615450_613840 or NZ_KI912532_1_937636_936392.
- Malonyl-CoA-c0 + ACP-c0 => CoA-c0 + Malonyl-acyl-carrierprotein--c0 in the cytosol. Malonyl-CoA:[acyl-carrier-protein] S-malonyltransferase (EC 2.3.1.39), encoded by NZ_KI912532_1_2278586_2280244 or NZ_KI912532_1_2699523_2700380 or NZ_KI912532_1_3248902_3250452 or NZ_KI912532_1_615450_613840.
- H+-c0 + Octanoyl-ACP + Malonyl-acyl-carrierprotein--c0 => CO2-c0 + 3-oxodecanoyl-acp-c0 + ACP-c0 in the cytosol. Octanoyl-[acyl-carrier protein]:malonyl-[acyl-carrier-protein] C-acyltransferase (decarboxylating) (EC 2.3.1.179, 2.3.1.41), encoded by NZ_KI912532_1_2278586_2280244 or NZ_KI912532_1_2698540_2699496 or NZ_KI912532_1_2701574_2702806 or NZ_KI912532_1_3248902_3250452 or NZ_KI912532_1_615450_613840 or NZ_KI912532_1_937636_936392.
- H+-c0 + NADPH-c0 + 3-oxodecanoyl-acp-c0 => NADP-c0 + (R)-3-Hydroxydecanoyl-[acyl-carrier protein]-c0 in the cytosol. (3R)-3-Hydroxydecanoyl-[acyl-carrier-protein]:NADP+ oxidoreductase (EC 1.1.1.100), encoded by NZ_KI912532_1_1567951_1567211 or NZ_KI912532_1_2278586_2280244 or NZ_KI912532_1_2700445_2701182 or NZ_KI912532_1_3248902_3250452 or NZ_KI912532_1_615450_613840.
- (R)-3-Hydroxydecanoyl-[acyl-carrier protein]-c0 <=> H2O-c0 + (2E)-Decenoyl-[acp]-c0 in the cytosol. (3R)-3-Hydroxybutanoyl-[acyl-carrier-protein] hydro-lyase (EC 2.3.1.86), encoded by NZ_KI912532_1_2278586_2280244 or NZ_KI912532_1_2838980_2838549 or NZ_KI912532_1_3248902_3250452 or NZ_KI912532_1_615450_613840.
- R-3-hydroxypalmitoyl-acyl-carrierprotein--c0 <=> H2O-c0 + (2E)-Hexadecenoyl-[acp]-c0 in the cytosol. (3R)-3-Hydroxypalmitoyl-[acyl-carrier-protein] hydro-lyase (EC 2.3.1.86), encoded by NZ_KI912532_1_2278586_2280244 or NZ_KI912532_1_2838980_2838549 or NZ_KI912532_1_3248902_3250452 or NZ_KI912532_1_615450_613840.
- (R)-3-Hydroxytetradecanoyl-[acyl-carrier-protein]-c0 <=> H2O-c0 + (2E)-Tetradecenoyl-[acp]-c0 in the cytosol. (3R)-3-Hydroxypalmitoyl-[acyl-carrier-protein] hydro-lyase (EC 2.3.1.86), encoded by NZ_KI912532_1_2278586_2280244 or NZ_KI912532_1_2838980_2838549 or NZ_KI912532_1_3248902_3250452 or NZ_KI912532_1_615450_613840.
- H2O-c0 + Decanoyl-CoA-c0 => H+-c0 + CoA-c0 + Decanoate in the cytosol. decanoyl-CoA hydrolase (EC 3.1.2.2), no gene assigned.
- H+-c0 + NADH-c0 + But-2-enoyl-[acyl-carrier protein]-c0 => NAD-c0 + Butyryl-ACP in the cytosol. Butyryl-[acyl-carrier protein]:malonyl-CoA C-acyltransferase(decarboxylating, oxoacyl- and enoyl-reducing) (EC 1.3.1.9), encoded by NZ_KI912532_1_1936474_1935722 or NZ_KI912532_1_2278586_2280244 or NZ_KI912532_1_2784610_2785392 or NZ_KI912532_1_3248902_3250452 or NZ_KI912532_1_615450_613840.
- H+-c0 + Butyryl-ACP + Malonyl-acyl-carrierprotein--c0 => CO2-c0 + 3-Oxohexanoyl-[acp]-c0 + ACP-c0 in the cytosol. butyryl-[acyl-carrier protein]:malonyl-[acyl-carrier-protein] C-acyltransferase (decarboxylating) (EC 2.3.1.179, 2.3.1.41), encoded by NZ_KI912532_1_2278586_2280244 or NZ_KI912532_1_2698540_2699496 or NZ_KI912532_1_2701574_2702806 or NZ_KI912532_1_3248902_3250452 or NZ_KI912532_1_615450_613840 or NZ_KI912532_1_937636_936392.
- NADP-c0 + D-3-Hydroxyhexanoyl-[acp]-c0 <=> H+-c0 + NADPH-c0 + 3-Oxohexanoyl-[acp]-c0 in the cytosol. (3R)-3-Hydroxyhexanoyl-[acyl-carrier-protein]:NADP+ oxidoreductase (EC 1.1.1.100), encoded by NZ_KI912532_1_1567951_1567211 or NZ_KI912532_1_2278586_2280244 or NZ_KI912532_1_2700445_2701182 or NZ_KI912532_1_3248902_3250452 or NZ_KI912532_1_615450_613840.
- H+-c0 + NADH-c0 + (2E)-Tetradecenoyl-[acp]-c0 => NAD-c0 + Myristoyl-ACP in the cytosol. Tetradecanoyl-[acyl-carrier protein]:malonyl-CoA C-acyltransferase(decarboxylating, oxoacyl- and enoyl-reducing) (EC 1.3.1.9), encoded by NZ_KI912532_1_1936474_1935722 or NZ_KI912532_1_2278586_2280244 or NZ_KI912532_1_2784610_2785392 or NZ_KI912532_1_3248902_3250452 or NZ_KI912532_1_615450_613840.
- H+-c0 + Myristoyl-ACP + Malonyl-acyl-carrierprotein--c0 => CO2-c0 + 3-oxohexadecanoyl-acp-c0 + ACP-c0 in the cytosol. Tetradecanoyl-[acyl-carrier protein]:malonyl-[acyl-carrier-protein] C-acyltransferase (decarboxylating) (EC 2.3.1.179, 2.3.1.41), encoded by NZ_KI912532_1_2278586_2280244 or NZ_KI912532_1_2698540_2699496 or NZ_KI912532_1_2701574_2702806 or NZ_KI912532_1_3248902_3250452 or NZ_KI912532_1_615450_613840 or NZ_KI912532_1_937636_936392.
- NADP-c0 + R-3-hydroxypalmitoyl-acyl-carrierprotein--c0 <=> H+-c0 + NADPH-c0 + 3-oxohexadecanoyl-acp-c0 in the cytosol. (3R)-3-Hydroxypalmitoyl-[acyl-carrier-protein]:NADP+ oxidoreductase (EC 1.1.1.100), encoded by NZ_KI912532_1_1567951_1567211 or NZ_KI912532_1_2278586_2280244 or NZ_KI912532_1_2700445_2701182 or NZ_KI912532_1_3248902_3250452 or NZ_KI912532_1_615450_613840.
- H+-c0 + NADH-c0 + (2E)-Dodecenoyl-[acp]-c0 => NAD-c0 + Dodecanoyl-ACP in the cytosol. Dodecanoyl-[acyl-carrier protein]:malonyl-CoA C-acyltransferase(decarboxylating, oxoacyl- and enoyl-reducing) (EC 1.3.1.9), encoded by NZ_KI912532_1_1936474_1935722 or NZ_KI912532_1_2278586_2280244 or NZ_KI912532_1_2784610_2785392 or NZ_KI912532_1_3248902_3250452 or NZ_KI912532_1_615450_613840.
- H+-c0 + Dodecanoyl-ACP + Malonyl-acyl-carrierprotein--c0 => CO2-c0 + 3-oxotetradecanoyl-acp-c0 + ACP-c0 in the cytosol. dodecanoyl-[acyl-carrier-protein]:malonyl-[acyl-carrier-protein] C-acyltransferase (decarboxylating) (EC 2.3.1.179, 2.3.1.41), encoded by NZ_KI912532_1_2278586_2280244 or NZ_KI912532_1_2698540_2699496 or NZ_KI912532_1_2701574_2702806 or NZ_KI912532_1_3248902_3250452 or NZ_KI912532_1_615450_613840 or NZ_KI912532_1_937636_936392.
- NADP-c0 + (R)-3-Hydroxytetradecanoyl-[acyl-carrier-protein]-c0 <=> H+-c0 + NADPH-c0 + 3-oxotetradecanoyl-acp-c0 in the cytosol. (3R)-3-Hydroxytetradecanoyl-[acyl-carrier-protein]:NADP+ oxidoreductase (EC 1.1.1.100), encoded by NZ_KI912532_1_1567951_1567211 or NZ_KI912532_1_2278586_2280244 or NZ_KI912532_1_2700445_2701182 or NZ_KI912532_1_3248902_3250452 or NZ_KI912532_1_615450_613840.
- H+-c0 + NADH-c0 + (2E)-Octenoyl-[acp]-c0 => NAD-c0 + Octanoyl-ACP in the cytosol. Octanoyl-[acyl-carrier protein]:malonyl-CoA C-acyltransferase(decarboxylating, oxoacyl- and enoyl-reducing) (EC 1.3.1.9), encoded by NZ_KI912532_1_1936474_1935722 or NZ_KI912532_1_2278586_2280244 or NZ_KI912532_1_2784610_2785392 or NZ_KI912532_1_3248902_3250452 or NZ_KI912532_1_615450_613840.
- H+-c0 + NADH-c0 + (2E)-Hexenoyl-[acp]-c0 => NAD-c0 + Hexanoyl-ACP in the cytosol. Hexanoyl-[acyl-carrier protein]:malonyl-CoA C-acyltransferase(decarboxylating, oxoacyl- and enoyl-reducing) (EC 1.3.1.9), encoded by NZ_KI912532_1_1936474_1935722 or NZ_KI912532_1_2278586_2280244 or NZ_KI912532_1_2784610_2785392 or NZ_KI912532_1_3248902_3250452 or NZ_KI912532_1_615450_613840.
- H+-c0 + Hexanoyl-ACP + Malonyl-acyl-carrierprotein--c0 => CO2-c0 + 3-oxooctanoyl-acp-c0 + ACP-c0 in the cytosol. hexanoyl-[acyl-carrier protein]:malonyl-[acyl-carrier-protein] C-acyltransferase (decarboxylating) (EC 2.3.1.179, 2.3.1.41), encoded by NZ_KI912532_1_2278586_2280244 or NZ_KI912532_1_2698540_2699496 or NZ_KI912532_1_2701574_2702806 or NZ_KI912532_1_3248902_3250452 or NZ_KI912532_1_615450_613840 or NZ_KI912532_1_937636_936392.
- NADP-c0 + (R)-3-Hydroxyoctanoyl-[acyl-carrier protein]-c0 <=> H+-c0 + NADPH-c0 + 3-oxooctanoyl-acp-c0 in the cytosol. (3R)-3-Hydroxyoctanoyl-[acyl-carrier-protein]:NADP+ oxidoreductase (EC 1.1.1.100), encoded by NZ_KI912532_1_1567951_1567211 or NZ_KI912532_1_2278586_2280244 or NZ_KI912532_1_2700445_2701182 or NZ_KI912532_1_3248902_3250452 or NZ_KI912532_1_615450_613840.
- H+-c0 + NADH-c0 + (2E)-Decenoyl-[acp]-c0 => NAD-c0 + Decanoyl-ACP in the cytosol. Decanoyl-[acyl-carrier protein]:malonyl-CoA C-acyltransferase(decarboxylating, oxoacyl- and enoyl-reducing) (EC 1.3.1.9), encoded by NZ_KI912532_1_1936474_1935722 or NZ_KI912532_1_2278586_2280244 or NZ_KI912532_1_2784610_2785392 or NZ_KI912532_1_3248902_3250452 or NZ_KI912532_1_615450_613840.
- H+-c0 + Decanoyl-ACP + Malonyl-acyl-carrierprotein--c0 => CO2-c0 + 3-oxododecanoyl-acp-c0 + ACP-c0 in the cytosol. Decanoyl-[acyl-carrier protein]:malonyl-[acyl-carrier-protein] C-acyltransferase (decarboxylating) (EC 2.3.1.179, 2.3.1.41), encoded by NZ_KI912532_1_2278586_2280244 or NZ_KI912532_1_2698540_2699496 or NZ_KI912532_1_2701574_2702806 or NZ_KI912532_1_3248902_3250452 or NZ_KI912532_1_615450_613840 or NZ_KI912532_1_937636_936392.
- NADP-c0 + D-3-Hydroxydodecanoyl-[acp]-c0 <=> H+-c0 + NADPH-c0 + 3-oxododecanoyl-acp-c0 in the cytosol. (3R)-3-Hydroxydodecanoyl-[acyl-carrier-protein]:NADP+ oxidoreductase (EC 1.1.1.100), encoded by NZ_KI912532_1_1567951_1567211 or NZ_KI912532_1_2278586_2280244 or NZ_KI912532_1_2700445_2701182 or NZ_KI912532_1_3248902_3250452 or NZ_KI912532_1_615450_613840.
- H+-c0 + NADH-c0 + (2E)-Hexadecenoyl-[acp]-c0 => NAD-c0 + hexadecanoyl-acp in the cytosol. Hexadecanoyl-[acyl-carrier protein]:malonyl-CoA C-acyltransferase(decarboxylating, oxoacyl- and enoyl-reducing) (EC 1.3.1.9), encoded by NZ_KI912532_1_1936474_1935722 or NZ_KI912532_1_2278586_2280244 or NZ_KI912532_1_2784610_2785392 or NZ_KI912532_1_3248902_3250452 or NZ_KI912532_1_615450_613840.
- NADP-c0 + (R)-3-Hydroxybutanoyl-[acyl-carrier protein]-c0 <=> H+-c0 + NADPH-c0 + Acetoacetyl-ACP-c0 in the cytosol. (3R)-3-Hydroxybutanoyl-[acyl-carrier protein]:NADP+ oxidoreductase (EC 1.1.1.100), encoded by NZ_KI912532_1_1567951_1567211 or NZ_KI912532_1_2278586_2280244 or NZ_KI912532_1_2700445_2701182 or NZ_KI912532_1_3248902_3250452 or NZ_KI912532_1_615450_613840.
- H2O-c0 + Lauroyl-CoA-c0 => H+-c0 + CoA-c0 + ddca in the cytosol. lauroyl-CoA hydrolase (EC 3.1.2.2), no gene assigned.
- H2O-c0 + Myristoyl-CoA-c0 => H+-c0 + CoA-c0 + Myristic acid in the cytosol. myristoyl-CoA hydrolase (EC 3.1.2.2), no gene assigned.
- H2O-c0 + strcoa-c0 => H+-c0 + CoA-c0 + ocdca-c0 in the cytosol. Stearoyl-CoA hydrolase (EC 3.1.2.2), no gene assigned.
- H2O-c0 + Icosanoyl-CoA => 2 H+-c0 + CoA-c0 + Arachidic acid-c0 in the cytosol. Icosanoyl-CoA hydrolase (EC 3.1.2.2), no gene assigned.
- H2O-c0 + Oleoyl-CoA-c0 => H+-c0 + CoA-c0 + Oleate-c0 in the cytosol. Oleoyl-CoA hydrolase (EC 3.1.2.2), no gene assigned.
- H2O-c0 + Linoleoyl-CoA-c0 => 2 H+-c0 + CoA-c0 + Linoleate-c0 in the cytosol. Linoleoyl-CoA hydrolase (EC 3.1.2.2), no gene assigned.
- H2O-c0 + alpha-Linolenoyl-CoA-c0 => 2 H+-c0 + CoA-c0 + Linolenate-c0 in the cytosol. R08178 (EC 3.1.2.2), no gene assigned.
- H2O-c0 + (5Z,8Z,11Z,14Z,17Z)-Icosapentaenoyl-CoA => 2 H+-c0 + CoA-c0 + Eicosapentaenoic acid in the cytosol. rxn11714 (EC 3.1.2.2), no gene assigned.
- H2O-c0 + (4Z,7Z,10Z,13Z,16Z,19Z)-Docosahexaenoyl-CoA => 2 H+-c0 + CoA-c0 + Docosahexaenoic acid in the cytosol. rxn11715 (EC 3.1.2.2), no gene assigned.
- H2O-c0 + gamma-Linolenoyl-CoA => 2 H+-c0 + CoA-c0 + Gamolenic acid in the cytosol. rxn11716 (EC 3.1.2.2), no gene assigned.
- H2O-c0 + 8,11,14-Icosatrienoyl-CoA => 2 H+-c0 + CoA-c0 + 8,11,14-Icosatrienoate-c0 in the cytosol. rxn11717 (EC 3.1.2.2), no gene assigned.
- H2O-c0 + Arachidonyl-CoA => 2 H+-c0 + CoA-c0 + Arachidonate in the cytosol. rxn11718 (EC 3.1.2.2), no gene assigned.
- (R)-3-Hydroxyoctanoyl-[acyl-carrier protein]-c0 => H2O-c0 + (2E)-Octenoyl-[acp]-c0 in the cytosol. (3R)-3-Hydroxybutanoyl-[acyl-carrier-protein] hydro-lyase (EC 2.3.1.86), encoded by NZ_KI912532_1_2278586_2280244 or NZ_KI912532_1_2838980_2838549 or NZ_KI912532_1_3248902_3250452 or NZ_KI912532_1_615450_613840.

Subsystem: stearate biosynthesis III (fungi)